# Cardiolipin Biosynthesis CL(11:0/i-16:0/18:0/24:0) (SMP0262588)

Organism: Mus musculus
Category: Metabolite Pathway / Metabolic

## Description
Cardiolipin (CL) is an important component of the inner mitochondrial membrane where it constitutes about 20% of the total lipid composition. It is essential for the optimal function of numerous enzymes that are involved in mitochondrial energy metabolism (Wikipedia). Cardiolipin biosynthesis occurs mainly in the mitochondria, but there also exists an alternative synthesis route for CDP-diacylglycerol that takes place in the endoplasmic reticulum. This second route may supplement this pathway. All membrane-localized enzymes are coloured dark green in the image. First, dihydroxyacetone phosphate (or glycerone phosphate) from glycolysis is used by the cytosolic enzyme glycerol-3-phosphate dehydrogenase [NAD(+)] to synthesize sn-glycerol 3-phosphate. Second, the mitochondrial outer membrane enzyme glycerol-3-phosphate acyltransferase esterifies an acyl-group to the sn-1 position of sn-glycerol 3-phosphate to form 1-acyl-sn-glycerol 3-phosphate (lysophosphatidic acid or LPA). Third, the enzyme 1-acyl-sn-glycerol-3-phosphate acyltransferase converts LPA into phosphatidic acid (PA or 1,2-diacyl-sn-glycerol 3-phosphate) by esterifying an acyl-group to the sn-2 position of the glycerol backbone. PA is then transferred to the inner mitochondrial membrane to continue cardiolipin synthesis. Fourth, magnesium-dependent phosphatidate cytidylyltransferase catalyzes the conversion of PA into CDP-diacylglycerol. Fifth, CDP-diacylglycerol--glycerol-3-phosphate 3-phosphatidyltransferase synthesizes phosphatidylglycerophosphate (PGP). Sixth, phosphatidylglycerophosphatase and protein-tyrosine phosphatase dephosphorylates PGP to form phosphatidylglycerol (PG). Last, cardiolipin synthase catalyzes the synthesis of cardiolipin by transferring a phosphatidyl group from a second CDP-diacylglycerol to PG. It requires a divalent metal cation cofactor.

## Reactions among these elements
1. Dihydroxyacetone phosphate + NADH => Glycerol 3-phosphate + NAD; catalysed by Glycerol-3-phosphate dehydrogenase [NAD(+)], cytoplasmic (Gpd1)

## Proteins
Glycerol-3-phosphate dehydrogenase [NAD(+)], cytoplasmic (Gpd1, P13707); Glycerol-3-phosphate dehydrogenase [NAD(+)], cytoplasmic (Gpd1, Q5DTS5); 1-Acyl-sn-glycerol-3-phosphate acyltransferase epsilon (Agpat5, Q9D1E8); 1-acyl-sn-glycerol-3-phosphate acyltransferase epsilon (Agpat5, Q8CGN6); Phosphatidate cytidylyltransferase 2 (Cds2, Q99L43); Phosphatidate cytidylyltransferase 2 (Cds2, Q6NSU1); CDP-diacylglycerol--glycerol-3-phosphate 3-phosphatidyltransferase, mitochondrial (Pgs1, Q8BHF7); CDP-diacylglycerol--glycerol-3-phosphate 3-phosphatidyltransferase, mitochondrial (Pgs1, Q8R4R7); Phosphatidylglycerophosphatase and protein-tyrosine phosphatase 1 (Ptpmt1, Q66GT5); Phosphatidylglycerophosphatase and protein-tyrosine phosphatase 1 (Ptpmt1, Q9D622); Glycerol-3-phosphate acyltransferase; Cardiolipin synthase

## Genes in the diagram
Gpam, Crls1

## Metabolites
CDP-DG(18:0/24:0); Coenzyme A; Cytidine monophosphate; Cytidine triphosphate; Dihydroxyacetone phosphate; Glycerol 3-phosphate; Hydrogen Ion; Isohexadecanoyl-CoA; NAD; NADH; PG(16:0/16:0); Phosphate; Pyrophosphate; Undecanoyl-CoA; Water

## References
PMID 3027100, PMID 3755721, PMID 3015943, PMID 1721057, PMID 16682971, PMID 16141072